# Oxidative phosphorylation - Shewanella baltica OS678
KEGG pathway sbt00190
Organism: Shewanella baltica OS678 (Prokaryotes > Bacteria > other Gammaproteobacteria > Shewanella)
Projected from a reference pathway through KEGG orthologs, so not all of it need apply to this organism.
Class: Metabolism > Energy metabolism

Reactions:
Succinate + Quinone => Fumarate + Hydroquinone. Quinone + Succinate <=> Hydroquinone + Fumarate (R02164, EC 1.3.5.1). Catalysed by succinate dehydrogenase flavoprotein subunit: Sbal678_0658, Sbal678_4109; succinate dehydrogenase flavoprotein subunit: Sbal678_2633; succinate dehydrogenase iron-sulfur subunit: Sbal678_2632; succinate dehydrogenase cytochrome b subunit: Sbal678_2635; succinate dehydrogenase membrane anchor subunit: Sbal678_2634; succinate dehydrogenase iron-sulfur subunit: Sbal678_0657, Sbal678_4108; succinate dehydrogenase subunit C: Sbal678_0659, Sbal678_4110, Sbal678_4111.

Other genes on the map:
Sbal678_0449: Inorganic diphosphatase [K15986; EC 3.6.1.1]
Sbal678_1197: FAD-dependent pyridine nucleotide-disulfide oxidoreductase [K03885; EC 1.6.5.9]
Sbal678_1909: Polyphosphate kinase [K00937; EC 2.7.4.1]
Sbal678_2221: cytochrome c oxidase, cbb3-type, subunit III [K00406]
Sbal678_2222: Cbb3-type cytochrome oxidase component [K00407]
Sbal678_2223: cytochrome c oxidase, cbb3-type, subunit II [K00405]
Sbal678_2224: cytochrome c oxidase, cbb3-type, subunit I [K00404; EC 7.1.1.9]
Sbal678_3141: cyd operon protein YbgT [K00424; EC 7.1.1.7]
Sbal678_3142: cytochrome d ubiquinol oxidase, subunit II [K00426; EC 7.1.1.7]
Sbal678_3143: cytochrome bd ubiquinol oxidase subunit I [K00425; EC 7.1.1.7]
Sbal678_3594: cytochrome bd ubiquinol oxidase subunit I [K00425; EC 7.1.1.7]
Sbal678_3595: cytochrome d ubiquinol oxidase, subunit II [K00426; EC 7.1.1.7]
Sbal678_3917: cytochrome c1 [K00413]
Sbal678_3918: Cytochrome b/b6 domain [K00412]
Sbal678_3919: ubiquinol-cytochrome c reductase, iron-sulfur subunit [K00411; EC 7.1.1.8]
Sbal678_4344: cytochrome c oxidase, subunit II [K02275; EC 7.1.1.9]
Sbal678_4345: cytochrome c oxidase, subunit I [K02274; EC 7.1.1.9]
Sbal678_4346: cytochrome c oxidase assembly protein CtaG/Cox11 [K02258]
Sbal678_4347: cytochrome c oxidase subunit III [K02276; EC 7.1.1.9]
Sbal678_4350: cytochrome oxidase assembly [K02259; EC 1.17.99.9]
Sbal678_4351: protoheme IX farnesyltransferase [K02257; EC 2.5.1.141]
Sbal678_4382: ubiquinol oxidase, subunit II [K02297; EC 7.1.1.3]
Sbal678_4383: cytochrome o ubiquinol oxidase, subunit I [K02298; EC 7.1.1.3]
Sbal678_4384: cytochrome o ubiquinol oxidase, subunit III [K02299]
Sbal678_4385: cytochrome o ubiquinol oxidase subunit IV [K02300]
Sbal678_4386: protoheme IX farnesyltransferase [K02257; EC 2.5.1.141]
Sbal678_4535: ATP synthase F1, epsilon subunit [K02114]
Sbal678_4536: ATP synthase F1, beta subunit [K02112; EC 7.1.2.2, 7.2.2.1]
Sbal678_4537: ATP synthase F1, gamma subunit [K02115]
Sbal678_4538: ATP synthase F1, alpha subunit [K02111; EC 7.1.2.2, 7.2.2.1]
Sbal678_4539: ATP synthase F1, delta subunit [K02113]
Sbal678_4540: ATP synthase F0, B subunit [K02109]
Sbal678_4541: ATP synthase F0, C subunit [K02110]
Sbal678_4542: ATP synthase F0, A subunit [K02108]

Compounds on the reference map, across all species:
H2O; ATP; NAD+; NADH; Oxygen; ADP; Orthophosphate; Diphosphate; Succinate; H+; Fumarate; Triphosphate

Modules complete in this genome:
Cytochrome c oxidase, cbb3-type (M00156)
Cytochrome bd ubiquinol oxidase (M00153)
Succinate dehydrogenase, prokaryotes (M00149)
Cytochrome bc1 complex respiratory unit (M00151)
Cytochrome c oxidase, prokaryotes (M00155)
Cytochrome o ubiquinol oxidase (M00417)
F-type ATPase, prokaryotes and chloroplasts (M00157)
